Cardiolipin Biosynthesis CL(i-12:0/a-25:0/a-13:0/a-13:0)[rac] (SMP0426005)

Organism: Mus musculus
Category: Metabolite Pathway / Metabolic

Summary
Cardiolipin (CL) is an important component of the inner mitochondrial membrane where it constitutes about 20% of the total lipid composition. It is essential for the optimal function of numerous enzymes that are involved in mitochondrial energy metabolism (Wikipedia). Cardiolipin biosynthesis occurs mainly in the mitochondria, but there also exists an alternative synthesis route for CDP-diacylglycerol that takes place in the endoplasmic reticulum. This second route may supplement this pathway. All membrane-localized enzymes are coloured dark green in the image. First, dihydroxyacetone phosphate (or glycerone phosphate) from glycolysis is used by the cytosolic enzyme glycerol-3-phosphate dehydrogenase [NAD(+)] to synthesize sn-glycerol 3-phosphate. Second, the mitochondrial outer membrane enzyme glycerol-3-phosphate acyltransferase esterifies an acyl-group to the sn-1 position of sn-glycerol 3-phosphate to form 1-acyl-sn-glycerol 3-phosphate (lysophosphatidic acid or LPA). Third, the enzyme 1-acyl-sn-glycerol-3-phosphate acyltransferase converts LPA into phosphatidic acid (PA or 1,2-diacyl-sn-glycerol 3-phosphate) by esterifying an acyl-group to the sn-2 position of the glycerol backbone. PA is then transferred to the inner mitochondrial membrane to continue cardiolipin synthesis. Fourth, magnesium-dependent phosphatidate cytidylyltransferase catalyzes the conversion of PA into CDP-diacylglycerol. Fifth, CDP-diacylglycerol--glycerol-3-phosphate 3-phosphatidyltransferase synthesizes phosphatidylglycerophosphate (PGP). Sixth, phosphatidylglycerophosphatase and protein-tyrosine phosphatase dephosphorylates PGP to form phosphatidylglycerol (PG). Last, cardiolipin synthase catalyzes the synthesis of cardiolipin by transferring a phosphatidyl group from a second CDP-diacylglycerol to PG. It requires a divalent metal cation cofactor.

References
PMID 3027100, PMID 3755721, PMID 3015943, PMID 1721057, PMID 16682971, PMID 16141072